Cardiolipin Biosynthesis CL(20:4(5Z,8Z,11Z,14Z)/18:2(9Z,12Z)/18:0/20:5(5Z,8Z,11Z,14Z,17Z)) (SMP0242898)

Organism: Homo sapiens
Category: Metabolite Pathway / Metabolic

Reactions among these elements
1. Dihydroxyacetone phosphate + NADH => Glycerol 3-phosphate + NAD; catalysed by Glycerol-3-phosphate dehydrogenase [NAD(+)], cytoplasmic (GPD1)
2. Arachidonyl-CoA + Glycerol 3-phosphate => Coenzyme A + LysoPA(20:4(5Z,8Z,11Z,14Z)/0:0); catalysed by Glycerol-3-phosphate acyltransferase (GPAM)
3. LysoPA(20:4(5Z,8Z,11Z,14Z)/0:0) + Linoleoyl-CoA => PA(20:4(5Z,8Z,11Z,14Z)/18:2(9Z,12Z)) + Coenzyme A; catalysed by 1-Acyl-sn-glycerol-3-phosphate acyltransferase epsilon (AGPAT5)
4. Cytidine triphosphate + PA(20:4(5Z,8Z,11Z,14Z)/18:2(9Z,12Z)) => Pyrophosphate + CDP-DG(20:4(5Z,8Z,11Z,14Z)/18:2(9Z,12Z)); catalysed by Phosphatidate cytidylyltransferase 2 (CDS2)
5. CDP-DG(20:4(5Z,8Z,11Z,14Z)/18:2(9Z,12Z)) + Glycerol 3-phosphate => PGP(20:4(5Z,8Z,11Z,14Z)/18:2(9Z,12Z)) + Cytidine monophosphate; catalysed by CDP-diacylglycerol--glycerol-3-phosphate 3-phosphatidyltransferase, mitochondrial (PGS1)

Proteins
Glycerol-3-phosphate dehydrogenase [NAD(+)], cytoplasmic (GPD1, P21695); 1-Acyl-sn-glycerol-3-phosphate acyltransferase epsilon (AGPAT5, Q9NUQ2); Phosphatidate cytidylyltransferase 2 (CDS2, O95674); CDP-diacylglycerol--glycerol-3-phosphate 3-phosphatidyltransferase, mitochondrial (PGS1, Q32NB8); Phosphatidylglycerophosphatase and protein-tyrosine phosphatase 1 (PTPMT1, Q8WUK0); Cardiolipin synthase (CRLS1, Q9UJA2); Glycerol-3-phosphate acyltransferase

Genes in the diagram
GPAM

Metabolites
Arachidonyl-CoA; CDP-DG(18:0/20:5(5Z,8Z,11Z,14Z,17Z)); CDP-DG(20:4(5Z,8Z,11Z,14Z)/18:2(9Z,12Z)); Coenzyme A; Cytidine monophosphate; Cytidine triphosphate; Dihydroxyacetone phosphate; Glycerol 3-phosphate; Hydrogen Ion; Linoleoyl-CoA; LysoPA(20:4(5Z,8Z,11Z,14Z)/0:0); NAD; NADH; PA(20:4(5Z,8Z,11Z,14Z)/18:2(9Z,12Z)); PG(16:0/16:0); PGP(20:4(5Z,8Z,11Z,14Z)/18:2(9Z,12Z)); Phosphate; Pyrophosphate; Water

Description
Cardiolipin (CL) is an important component of the inner mitochondrial membrane where it constitutes about 20% of the total lipid composition. It is essential for the optimal function of numerous enzymes that are involved in mitochondrial energy metabolism (Wikipedia). Cardiolipin biosynthesis occurs mainly in the mitochondria, but there also exists an alternative synthesis route for CDP-diacylglycerol that takes place in the endoplasmic reticulum. This second route may supplement this pathway. All membrane-localized enzymes are coloured dark green in the image. First, dihydroxyacetone phosphate (or glycerone phosphate) from glycolysis is used by the cytosolic enzyme glycerol-3-phosphate dehydrogenase [NAD(+)] to synthesize sn-glycerol 3-phosphate. Second, the mitochondrial outer membrane enzyme glycerol-3-phosphate acyltransferase esterifies an acyl-group to the sn-1 position of sn-glycerol 3-phosphate to form 1-acyl-sn-glycerol 3-phosphate (lysophosphatidic acid or LPA). Third, the enzyme 1-acyl-sn-glycerol-3-phosphate acyltransferase converts LPA into phosphatidic acid (PA or 1,2-diacyl-sn-glycerol 3-phosphate) by esterifying an acyl-group to the sn-2 position of the glycerol backbone. PA is then transferred to the inner mitochondrial membrane to continue cardiolipin synthesis. Fourth, magnesium-dependent phosphatidate cytidylyltransferase catalyzes the conversion of PA into CDP-diacylglycerol. Fifth, CDP-diacylglycerol--glycerol-3-phosphate 3-phosphatidyltransferase synthesizes phosphatidylglycerophosphate (PGP). Sixth, phosphatidylglycerophosphatase and protein-tyrosine phosphatase dephosphorylates PGP to form phosphatidylglycerol (PG). Last, cardiolipin synthase catalyzes the synthesis of cardiolipin by transferring a phosphatidyl group from a second CDP-diacylglycerol to PG. It requires a divalent metal cation cofactor.

References
PMID 16678169, PMID 21173190, PMID 22409430, PMID 18238778, PMID 24549054, PMID 7772607, PMID 14702039, PMID 17974005